Pathway: Biosynthesis of secondary metabolites - Candidatus Accumulibacter cognatus (part 1 of 2)
KEGG pathway acog01110
Organism: Candidatus Accumulibacter cognatus (Prokaryotes > Bacteria > Betaproteobacteria > Accumulibacter)
Derived from the reference map by orthology, which does not show that the pathway is active here.
Only part of this genome's gene assignments is listed here.
Class: Pathway map

Valine/isoleucine biosynthesis, pyruvate => valine / 2-oxobutanoate => isoleucine (module M00019, complete in this genome):
1. Pyruvate <=> (S)-2-Acetolactate. (S)-2-Acetolactate + CO2 <=> 2 Pyruvate (R00226, EC 2.2.1.6). Catalysed by acetolactate synthase I/II/III large subunit: ilvB (HWD57_00020); acetolactate synthase I/III small subunit: ilvN (HWD57_00015), ilvN (HWD57_00705).
2. (S)-2-Acetolactate <=> 3-Hydroxy-3-methyl-2-oxobutanoic acid (R05071, EC 1.1.1.86). Catalysed by ketol-acid reductoisomerase: ilvC (HWD57_00010).
3. 3-Hydroxy-3-methyl-2-oxobutanoic acid <=> (R)-2,3-Dihydroxy-3-methylbutanoate. (R)-2,3-Dihydroxy-3-methylbutanoate + NADP+ <=> 3-Hydroxy-3-methyl-2-oxobutanoic acid + NADPH + H+ (R04440, EC 1.1.1.86). Catalysed by ketol-acid reductoisomerase: ilvC.
Alternative to steps 2-3: (S)-2-Acetolactate => (R)-2,3-Dihydroxy-3-methylbutanoate. (R)-2,3-Dihydroxy-3-methylbutanoate + NADP+ <=> (S)-2-Acetolactate + NADPH + H+ (R04439, EC 1.1.1.86). Catalysed by ketol-acid reductoisomerase: ilvC.
4. (R)-2,3-Dihydroxy-3-methylbutanoate <=> 3-Methyl-2-oxobutanoic acid. (R)-2,3-Dihydroxy-3-methylbutanoate <=> 3-Methyl-2-oxobutanoic acid + H2O (R04441, EC 4.2.1.9). Catalysed by dihydroxy-acid dehydratase: ilvD (HWD57_17575).
5. 3-Methyl-2-oxobutanoic acid <=> L-Valine. L-Valine + 2-Oxoglutarate <=> 3-Methyl-2-oxobutanoic acid + L-Glutamate (R01214, EC 2.6.1.42). Catalysed by branched-chain amino acid aminotransferase: HWD57_00860.
6. New starting compound: 2-Oxobutanoate <=> (S)-2-Aceto-2-hydroxybutanoate. Pyruvate + 2-Oxobutanoate <=> (S)-2-Aceto-2-hydroxybutanoate + CO2 (R08648, EC 2.2.1.6). Catalysed by acetolactate synthase I/II/III large subunit: ilvB; acetolactate synthase I/III small subunit: ilvN.
7. (S)-2-Aceto-2-hydroxybutanoate <=> (R)-3-Hydroxy-3-methyl-2-oxopentanoate (R05069, EC 1.1.1.86). Catalysed by ketol-acid reductoisomerase: ilvC.
8. (R)-3-Hydroxy-3-methyl-2-oxopentanoate <=> (R)-2,3-Dihydroxy-3-methylpentanoate. (R)-2,3-Dihydroxy-3-methylpentanoate + NADP+ <=> (R)-3-Hydroxy-3-methyl-2-oxopentanoate + NADPH + H+ (R05068, EC 1.1.1.86). Catalysed by ketol-acid reductoisomerase: ilvC.
9. (R)-2,3-Dihydroxy-3-methylpentanoate <=> (S)-3-Methyl-2-oxopentanoic acid. (R)-2,3-Dihydroxy-3-methylpentanoate <=> (S)-3-Methyl-2-oxopentanoic acid + H2O (R05070, EC 4.2.1.9). Catalysed by dihydroxy-acid dehydratase: ilvD.
10. (S)-3-Methyl-2-oxopentanoic acid <=> L-Isoleucine. L-Isoleucine + 2-Oxoglutarate <=> (S)-3-Methyl-2-oxopentanoic acid + L-Glutamate (R02199, EC 2.6.1.42). Catalysed by branched-chain amino acid aminotransferase: HWD57_00860.

Heme biosynthesis, plants and bacteria, glutamate => heme (module M00121, complete in this genome):
1. L-Glutamate <=> L-Glutamyl-tRNA(Glu). tRNA(Glu) + L-Glutamate + ATP <=> L-Glutamyl-tRNA(Glu) + Diphosphate + AMP (R05578, EC 6.1.1.17). Catalysed by glutamyl-tRNA synthetase: gltX (HWD57_14340).
2. L-Glutamyl-tRNA(Glu) <=> (S)-4-Amino-5-oxopentanoate. Reaction R04109.
3. (S)-4-Amino-5-oxopentanoate <=> 5-Aminolevulinate. 5-Aminolevulinate <=> (S)-4-Amino-5-oxopentanoate (R02272, EC 5.4.3.8). Catalysed by glutamate-1-semialdehyde 2,1-aminomutase: hemL (HWD57_13230).
4. 5-Aminolevulinate <=> Porphobilinogen. 2 5-Aminolevulinate <=> Porphobilinogen + 2 H2O (R00036, EC 4.2.1.24). Catalysed by porphobilinogen synthase: hemB (HWD57_10145).
5. Porphobilinogen <=> Hydroxymethylbilane. 4 Porphobilinogen + H2O <=> Hydroxymethylbilane + 4 Ammonia (R00084, EC 2.5.1.61). Catalysed by hydroxymethylbilane synthase: hemC (HWD57_20695).
6. Hydroxymethylbilane <=> Uroporphyrinogen III. Reaction R03165.
7. Uroporphyrinogen III <=> Coproporphyrinogen III. Reaction R03197.
8. Coproporphyrinogen III <=> Protoporphyrinogen IX. Coproporphyrinogen III + Oxygen <=> Protoporphyrinogen IX + 2 CO2 + 2 H2O (R03220, EC 1.3.3.3). Catalysed by coproporphyrinogen III oxidase: hemF (HWD57_20705). Alternatively: Coproporphyrinogen III + 2 S-Adenosyl-L-methionine <=> Protoporphyrinogen IX + 2 CO2 + 2 L-Methionine + 2 5'-Deoxyadenosine (R06895, EC 1.3.98.3). Catalysed by oxygen-independent coproporphyrinogen III oxidase: hemN (HWD57_19655).
9. Protoporphyrinogen IX => Protoporphyrin. Reaction R03222 or R09489 or R12605.
10. Protoporphyrin <=> Heme. Reaction R00310.

Shikimate pathway, phosphoenolpyruvate + erythrose-4P => chorismate (module M00022, complete in this genome):
1. Phosphoenolpyruvate + D-Erythrose 4-phosphate <=> 2-Dehydro-3-deoxy-D-arabino-heptonate 7-phosphate. Phosphoenolpyruvate + D-Erythrose 4-phosphate + H2O <=> 2-Dehydro-3-deoxy-D-arabino-heptonate 7-phosphate + Orthophosphate (R01826, EC 2.5.1.54). Catalysed by 3-deoxy-7-phosphoheptulonate synthase: HWD57_09385.
2. 2-Dehydro-3-deoxy-D-arabino-heptonate 7-phosphate <=> 3-Dehydroquinate. 2-Dehydro-3-deoxy-D-arabino-heptonate 7-phosphate <=> 3-Dehydroquinate + Orthophosphate (R03083, EC 4.2.3.4). Catalysed by 3-dehydroquinate synthase: aroB (HWD57_10415).
3. 3-Dehydroquinate <=> 3-Dehydroshikimate. 3-Dehydroquinate <=> 3-Dehydroshikimate + H2O (R03084, EC 4.2.1.10). Catalysed by 3-dehydroquinate dehydratase II: aroQ (HWD57_02875).
4. 3-Dehydroshikimate <=> Shikimate. Shikimate + NADP+ <=> 3-Dehydroshikimate + NADPH + H+ (R02413, EC 1.1.1.25). Catalysed by shikimate dehydrogenase: aroE (HWD57_07905).
5. Shikimate <=> Shikimate 3-phosphate. Reaction R02412.
6. Shikimate 3-phosphate <=> 5-O-(1-Carboxyvinyl)-3-phosphoshikimate. Reaction R03460.
7. 5-O-(1-Carboxyvinyl)-3-phosphoshikimate <=> Chorismate. 5-O-(1-Carboxyvinyl)-3-phosphoshikimate <=> Chorismate + Orthophosphate (R01714, EC 4.2.3.5). Catalysed by chorismate synthase: aroC (HWD57_21535).

Histidine biosynthesis, PRPP => histidine (module M00026, complete in this genome):
1. 5-Phospho-alpha-D-ribose 1-diphosphate <=> 1-(5-Phospho-D-ribosyl)-ATP. Reaction R01071.
2. 1-(5-Phospho-D-ribosyl)-ATP <=> Phosphoribosyl-AMP. Reaction R04035.
3. Phosphoribosyl-AMP <=> 5-(5-Phospho-D-ribosylaminoformimino)-1-(5-phosphoribosyl)-imidazole-4-carboxamide. Phosphoribosyl-AMP + H2O <=> 5-(5-Phospho-D-ribosylaminoformimino)-1-(5-phosphoribosyl)-imidazole-4-carboxamide (R04037, EC 3.5.4.19). Catalysed by phosphoribosyl-AMP cyclohydrolase: hisI (HWD57_01960), hisI (HWD57_17450).
4. 5-(5-Phospho-D-ribosylaminoformimino)-1-(5-phosphoribosyl)-imidazole-4-carboxamide <=> N-(5'-Phospho-D-1'-ribulosylformimino)-5-amino-1-(5''-phospho-D-ribosyl)-4-imidazolecarboxamide (R04640, EC 5.3.1.16). Catalysed by phosphoribosylformimino-5-aminoimidazole carboxamide ribotide isomerase: hisA (HWD57_01950).
5. N-(5'-Phospho-D-1'-ribulosylformimino)-5-amino-1-(5''-phospho-D-ribosyl)-4-imidazolecarboxamide <=> D-erythro-1-(Imidazol-4-yl)glycerol 3-phosphate. N-(5'-Phospho-D-1'-ribulosylformimino)-5-amino-1-(5''-phospho-D-ribosyl)-4-imidazolecarboxamide + L-Glutamine <=> D-erythro-1-(Imidazol-4-yl)glycerol 3-phosphate + 1-(5'-Phosphoribosyl)-5-amino-4-imidazolecarboxamide + L-Glutamate (R04558, EC 4.3.2.10). Catalysed by imidazole glycerol-phosphate synthase subunit HisF: hisF (HWD57_01955); imidazole glycerol-phosphate synthase subunit HisH: hisH (HWD57_01945).
6. D-erythro-1-(Imidazol-4-yl)glycerol 3-phosphate <=> 3-(Imidazol-4-yl)-2-oxopropyl phosphate. Reaction R03457.
7. 3-(Imidazol-4-yl)-2-oxopropyl phosphate <=> L-Histidinol phosphate. Reaction R03243.
8. L-Histidinol phosphate <=> L-Histidinol. Reaction R03013.
9. L-Histidinol <=> L-Histidinal. L-Histidinol + NAD+ <=> L-Histidinal + NADH + H+ (R03012, EC 1.1.1.23). Catalysed by histidinol dehydrogenase: hisD (HWD57_02685).
10. L-Histidinal <=> L-Histidine. L-Histidinal + H2O + NAD+ <=> L-Histidine + NADH + H+ (R01163, EC 1.1.1.23). Catalysed by histidinol dehydrogenase: hisD.

Ubiquinone biosynthesis, prokaryotes, chorismate (+ polyprenyl-PP) => ubiquinol (module M00117, complete in this genome):
1. Chorismate <=> 4-Hydroxybenzoate. Reaction R01302.
2. 4-Hydroxybenzoate + all-trans-Polyprenyl diphosphate <=> 4-Hydroxy-3-polyprenylbenzoate. all-trans-Polyprenyl diphosphate + 4-Hydroxybenzoate <=> 4-Hydroxy-3-polyprenylbenzoate + Diphosphate (R05000, EC 2.5.1.39). Catalysed by 4-hydroxybenzoate polyprenyltransferase: ubiA (HWD57_12615).
3. 4-Hydroxy-3-polyprenylbenzoate <=> 2-Polyprenylphenol. 2-Polyprenylphenol + CO2 <=> 4-Hydroxy-3-polyprenylbenzoate (R04985, EC 4.1.1.98). Catalysed by 4-hydroxy-3-polyprenylbenzoate decarboxylase: ubiD (HWD57_12605).
4. 2-Polyprenylphenol <=> 2-Polyprenyl-6-hydroxyphenol. Reaction R08768.
5. 2-Polyprenyl-6-hydroxyphenol <=> 2-Polyprenyl-6-methoxyphenol. 2-Polyprenyl-6-hydroxyphenol + S-Adenosyl-L-methionine <=> 2-Polyprenyl-6-methoxyphenol + S-Adenosyl-L-homocysteine (R08769, EC 2.1.1.222). Catalysed by 2-polyprenyl-6-hydroxyphenyl methylase / 3-demethylubiquinone-9 3-methyltransferase: ubiG (HWD57_09415).
6. 2-Polyprenyl-6-methoxyphenol <=> 2-Methoxy-6-all-trans-polyprenyl-1,4-benzoquinol. Reaction R12658.
7. 2-Methoxy-6-all-trans-polyprenyl-1,4-benzoquinol <=> 5-Methoxy-2-methyl-3-(all-trans-polyprenyl)benzene-1,4-diol. S-Adenosyl-L-methionine + 2-Methoxy-6-all-trans-polyprenyl-1,4-benzoquinol <=> S-Adenosyl-L-homocysteine + 5-Methoxy-2-methyl-3-(all-trans-polyprenyl)benzene-1,4-diol (R09737, EC 2.1.1.201). Catalysed by demethylmenaquinone methyltransferase / 2-methoxy-6-polyprenyl-1,4-benzoquinol methylase: ubiE (HWD57_06455).
8. 5-Methoxy-2-methyl-3-(all-trans-polyprenyl)benzene-1,4-diol <=> 3-Demethylubiquinol. Reaction R12067.
9. 3-Demethylubiquinol <=> Ubiquinol. S-Adenosyl-L-methionine + 3-Demethylubiquinol <=> S-Adenosyl-L-homocysteine + Ubiquinol (R12657, EC 2.1.1.64). Catalysed by 2-polyprenyl-6-hydroxyphenyl methylase / 3-demethylubiquinone-9 3-methyltransferase: ubiG.

Glyoxylate cycle (module M00012, complete in this genome):
1. Acetyl-CoA + Oxaloacetate <=> Citrate. Citrate + CoA <=> Acetyl-CoA + H2O + Oxaloacetate (R00351, EC 2.3.3.1, 2.3.3.5). Catalysed by citrate synthase: gltA (HWD57_01690), gltA (HWD57_07255); 2-methylcitrate synthase: prpC (HWD57_15640).
2. Citrate <=> cis-Aconitate. Citrate <=> cis-Aconitate + H2O (R01325, EC 4.2.1.3). Catalysed by aconitate hydratase 2 / 2-methylisocitrate dehydratase: HWD57_21875; aconitate hydratase A / 2-methylisocitrate dehydratase: acnA (HWD57_10345).
3. cis-Aconitate <=> Isocitrate. Isocitrate <=> cis-Aconitate + H2O (R01900, EC 4.2.1.3). Catalysed by aconitate hydratase 2 / 2-methylisocitrate dehydratase: HWD57_21875; aconitate hydratase A / 2-methylisocitrate dehydratase: acnA.
4. Isocitrate <=> Glyoxylate. Isocitrate <=> Succinate + Glyoxylate (R00479, EC 4.1.3.1). Catalysed by isocitrate/methylisocitrate lyase: aceA (HWD57_21255).
5. Acetyl-CoA + Glyoxylate => (S)-Malate. Reaction R00472 or R00473 then R10612.
6. (S)-Malate <=> Oxaloacetate. Reaction R00342.

dTDP-L-Rha biosynthesis, Glc-1P => dTDP-L-Rha (module M00793, complete in this genome):
1. D-Glucose 1-phosphate <=> dTDP-glucose. dTTP + D-Glucose 1-phosphate <=> Diphosphate + dTDP-glucose (R02328, EC 2.7.7.24). Catalysed by glucose-1-phosphate thymidylyltransferase: rfbA (HWD57_08775).
2. dTDP-glucose <=> dTDP-4-oxo-6-deoxy-D-glucose. dTDP-glucose <=> dTDP-4-oxo-6-deoxy-D-glucose + H2O (R06513, EC 4.2.1.46). Catalysed by dTDP-glucose 4,6-dehydratase: rfbB (HWD57_11305).
3. dTDP-4-oxo-6-deoxy-D-glucose <=> dTDP-4-dehydro-beta-L-rhamnose (R06514, EC 5.1.3.13). Catalysed by dTDP-4-dehydrorhamnose 3,5-epimerase: rfbC (HWD57_08780).
4. dTDP-4-dehydro-beta-L-rhamnose <=> dTDP-L-rhamnose. dTDP-L-rhamnose + NADP+ <=> dTDP-4-dehydro-beta-L-rhamnose + NADPH + H+ (R02777, EC 1.1.1.133). Catalysed by dTDP-4-dehydrorhamnose reductase: rfbD (HWD57_11300).

Pantothenate biosynthesis, valine/L-aspartate => pantothenate (module M00119, complete in this genome):
1. L-Valine <=> 3-Methyl-2-oxobutanoic acid. Reaction R01214 (HWD57_00860), as in step 5 of module M00019.
2. 3-Methyl-2-oxobutanoic acid <=> 2-Dehydropantoate. 5,10-Methylenetetrahydrofolate + 3-Methyl-2-oxobutanoic acid + H2O <=> Tetrahydrofolate + 2-Dehydropantoate (R01226, EC 2.1.2.11). Catalysed by 3-methyl-2-oxobutanoate hydroxymethyltransferase: panB (HWD57_00080).
3. 2-Dehydropantoate <=> (R)-Pantoate. Reaction R02472.
4. New starting compound: L-Aspartate <=> beta-Alanine. Reaction R00489.
5. (R)-Pantoate + beta-Alanine <=> Pantothenate. ATP + (R)-Pantoate + beta-Alanine <=> AMP + Diphosphate + Pantothenate (R02473, EC 6.3.2.1). Catalysed by pantoate--beta-alanine ligase: HWD57_00085.

Leucine biosynthesis, 2-oxoisovalerate => 2-oxoisocaproate (module M00432, complete in this genome):
1. 3-Methyl-2-oxobutanoic acid + Acetyl-CoA <=> alpha-Isopropylmalate. Reaction R01213.
2. alpha-Isopropylmalate <=> (2R,3S)-3-Isopropylmalate. alpha-Isopropylmalate <=> 2-Isopropylmaleate + H2O (R03968, EC 4.2.1.33). Catalysed by 3-isopropylmalate/(R)-2-methylmalate dehydratase large subunit: leuC (HWD57_01175); 3-isopropylmalate/(R)-2-methylmalate dehydratase small subunit: leuD (HWD57_01165). Then: (2R,3S)-3-Isopropylmalate <=> 2-Isopropylmaleate + H2O (R04001, EC 4.2.1.33). Catalysed by 3-isopropylmalate/(R)-2-methylmalate dehydratase large subunit: leuC; 3-isopropylmalate/(R)-2-methylmalate dehydratase small subunit: leuD.
3. (2R,3S)-3-Isopropylmalate => 4-Methyl-2-oxopentanoate. (2R,3S)-3-Isopropylmalate + NAD+ <=> (2S)-2-Isopropyl-3-oxosuccinate + NADH + H+ (R04426, EC 1.1.1.85). Catalysed by 3-isopropylmalate dehydrogenase: HWD57_03870. Then: 4-Methyl-2-oxopentanoate + CO2 <=> (2S)-2-Isopropyl-3-oxosuccinate (R01652). Non-enzymatic.

Cysteine biosynthesis, serine => cysteine (module M00021, complete in this genome):
1. L-Serine <=> O-Acetyl-L-serine. L-Serine + Acetyl-CoA <=> O-Acetyl-L-serine + CoA (R00586, EC 2.3.1.30). Catalysed by serine O-acetyltransferase: cysE (HWD57_01640).
2. O-Acetyl-L-serine + Hydrogen sulfide <=> L-Cysteine. O-Acetyl-L-serine + Hydrogen sulfide <=> L-Cysteine + Acetate (R00897, EC 2.5.1.47). Catalysed by cysteine synthase: cysK (HWD57_06425).

Phenylalanine biosynthesis, chorismate => phenylpyruvate => phenylalanine (module M00024, complete in this genome):
1. Chorismate <=> Prephenate (R01715, EC 5.4.99.5). Catalysed by chorismate mutase / prephenate dehydratase: pheA (HWD57_01805).
2. Prephenate <=> Phenylpyruvate. Prephenate <=> Phenylpyruvate + H2O + CO2 (R01373, EC 4.2.1.51). Catalysed by chorismate mutase / prephenate dehydratase: pheA.
3. Phenylpyruvate <=> L-Phenylalanine. Reaction R00694.

Siroheme biosynthesis, glutamyl-tRNA => siroheme (module M00846, partly present):
1. L-Glutamyl-tRNA(Glu) <=> (S)-4-Amino-5-oxopentanoate. Reaction R04109.
2. (S)-4-Amino-5-oxopentanoate <=> 5-Aminolevulinate. Reaction R02272 (hemL), as in step 3 of module M00121.
3. 5-Aminolevulinate <=> Porphobilinogen. Reaction R00036 (hemB), as in step 4 of module M00121.
4. Porphobilinogen <=> Hydroxymethylbilane. Reaction R00084 (hemC), as in step 5 of module M00121.
5. Hydroxymethylbilane <=> Uroporphyrinogen III. Reaction R03165.
6. Uroporphyrinogen III <=> Precorrin 2. 2 S-Adenosyl-L-methionine + Uroporphyrinogen III <=> 2 S-Adenosyl-L-homocysteine + Precorrin 2 (R03194, EC 2.1.1.107). Catalysed by uroporphyrin-III C-methyltransferase / precorrin-2 dehydrogenase / sirohydrochlorin ferrochelatase: cobA (HWD57_01245).
7. Precorrin 2 <=> Sirohydrochlorin. Precorrin 2 + NAD+ <=> Sirohydrochlorin + NADH + H+ (R03947, EC 1.3.1.76). Catalysed by uroporphyrin-III C-methyltransferase / precorrin-2 dehydrogenase / sirohydrochlorin ferrochelatase: cobA.
8. Sirohydrochlorin <=> Siroheme. Siroheme + 2 H+ <=> Fe2+ + Sirohydrochlorin (R02864, EC 4.99.1.4). Catalysed by uroporphyrin-III C-methyltransferase / precorrin-2 dehydrogenase / sirohydrochlorin ferrochelatase: cobA.

Lysine biosynthesis, DAP aminotransferase pathway, aspartate => lysine (module M00527, partly present):
1. L-Aspartate <=> 4-Phospho-L-aspartate. Reaction R00480.
2. 4-Phospho-L-aspartate <=> L-Aspartate 4-semialdehyde. L-Aspartate 4-semialdehyde + Orthophosphate + NADP+ <=> 4-Phospho-L-aspartate + NADPH + H+ (R02291, EC 1.2.1.11). Catalysed by aspartate-semialdehyde dehydrogenase: asd (HWD57_01155).
3. L-Aspartate 4-semialdehyde <=> (2S,4S)-4-Hydroxy-2,3,4,5-tetrahydrodipicolinate. L-Aspartate 4-semialdehyde + Pyruvate <=> (2S,4S)-4-Hydroxy-2,3,4,5-tetrahydrodipicolinate + H2O (R10147, EC 4.3.3.7). Catalysed by 4-hydroxy-tetrahydrodipicolinate synthase: HWD57_02325.
4. (2S,4S)-4-Hydroxy-2,3,4,5-tetrahydrodipicolinate <=> 2,3,4,5-Tetrahydrodipicolinate. 2,3,4,5-Tetrahydrodipicolinate + NAD+ + H2O <=> (2S,4S)-4-Hydroxy-2,3,4,5-tetrahydrodipicolinate + NADH + H+ (R04198, EC 1.17.1.8). Catalysed by 4-hydroxy-tetrahydrodipicolinate reductase: dapB (HWD57_02835). Alternatively: 2,3,4,5-Tetrahydrodipicolinate + NADP+ + H2O <=> (2S,4S)-4-Hydroxy-2,3,4,5-tetrahydrodipicolinate + NADPH + H+ (R04199, EC 1.17.1.8). Catalysed by 4-hydroxy-tetrahydrodipicolinate reductase: dapB.
5. 2,3,4,5-Tetrahydrodipicolinate <=> LL-2,6-Diaminoheptanedioate. Reaction R07613.
6. LL-2,6-Diaminoheptanedioate <=> meso-2,6-Diaminoheptanedioate (R02735, EC 5.1.1.7). Catalysed by diaminopimelate epimerase: dapF (HWD57_16490).
7. meso-2,6-Diaminoheptanedioate <=> L-Lysine. Reaction R00451.

C5 isoprenoid biosynthesis, non-mevalonate pathway (module M00096, partly present):
1. D-Glyceraldehyde 3-phosphate + Pyruvate <=> 1-Deoxy-D-xylulose 5-phosphate. Pyruvate + D-Glyceraldehyde 3-phosphate <=> 1-Deoxy-D-xylulose 5-phosphate + CO2 (R05636, EC 2.2.1.7). Catalysed by 1-deoxy-D-xylulose-5-phosphate synthase: dxs (HWD57_23180).
2. 1-Deoxy-D-xylulose 5-phosphate <=> 2-C-Methyl-D-erythritol 4-phosphate. Reaction R05688.
3. 2-C-Methyl-D-erythritol 4-phosphate <=> 4-(Cytidine 5'-diphospho)-2-C-methyl-D-erythritol. Reaction R05633.
4. 4-(Cytidine 5'-diphospho)-2-C-methyl-D-erythritol <=> 2-Phospho-4-(cytidine 5'-diphospho)-2-C-methyl-D-erythritol. 4-(Cytidine 5'-diphospho)-2-C-methyl-D-erythritol + ATP <=> 2-Phospho-4-(cytidine 5'-diphospho)-2-C-methyl-D-erythritol + ADP (R05634, EC 2.7.1.148). Catalysed by 4-diphosphocytidyl-2-C-methyl-D-erythritol kinase: ispE (HWD57_05115).
5. 2-Phospho-4-(cytidine 5'-diphospho)-2-C-methyl-D-erythritol <=> 2-C-Methyl-D-erythritol 2,4-cyclodiphosphate. Reaction R05637.
6. 2-C-Methyl-D-erythritol 2,4-cyclodiphosphate <=> 1-Hydroxy-2-methyl-2-butenyl 4-diphosphate. 2-C-Methyl-D-erythritol 2,4-cyclodiphosphate + 2 Reduced ferredoxin <=> 1-Hydroxy-2-methyl-2-butenyl 4-diphosphate + H2O + 2 Oxidized ferredoxin (R08689, EC 1.17.7.1). Catalysed by (E)-4-hydroxy-3-methylbut-2-enyl-diphosphate synthase: ispG (HWD57_17515). Alternatively: 1-Hydroxy-2-methyl-2-butenyl 4-diphosphate + H2O + Oxidized flavodoxin <=> 2-C-Methyl-D-erythritol 2,4-cyclodiphosphate + Reduced flavodoxin (R10859, EC 1.17.7.3). Catalysed by (E)-4-hydroxy-3-methylbut-2-enyl-diphosphate synthase: ispG.
7. 1-Hydroxy-2-methyl-2-butenyl 4-diphosphate <=> Isopentenyl diphosphate. 1-Hydroxy-2-methyl-2-butenyl 4-diphosphate + 2 Reduced ferredoxin + 2 H+ <=> Isopentenyl diphosphate + 2 Oxidized ferredoxin + H2O (R05884, EC 1.17.7.4). Catalysed by 4-hydroxy-3-methylbut-2-en-1-yl diphosphate reductase: ispH (HWD57_22825).
8. Isopentenyl diphosphate <=> Dimethylallyl diphosphate. Reaction R01123.

Ornithine-ammonia cycle (module M00978, partly present):
1. Ammonia <=> L-Glutamine. ATP + L-Glutamate + Ammonia <=> ADP + Orthophosphate + L-Glutamine (R00253, EC 6.3.1.2). Catalysed by glutamine synthetase: glnA (HWD57_14555).
2. L-Glutamine <=> Carbamoyl phosphate. 2 ATP + L-Glutamine + HCO3- + H2O <=> 2 ADP + Orthophosphate + L-Glutamate + Carbamoyl phosphate (R00575, EC 6.3.5.5). Catalysed by carbamoyl-phosphate synthase large subunit: carB (HWD57_05250); carbamoyl-phosphate synthase small subunit: carA (HWD57_05255).
3. Carbamoyl phosphate <=> L-Citrulline. Carbamoyl phosphate + L-Ornithine <=> Orthophosphate + L-Citrulline (R01398, EC 2.1.3.3). Catalysed by ornithine carbamoyltransferase: argF (HWD57_12660).
4. L-Citrulline <=> N-(L-Arginino)succinate. Reaction R01954.
5. N-(L-Arginino)succinate <=> L-Arginine. N-(L-Arginino)succinate <=> Fumarate + L-Arginine (R01086, EC 4.3.2.1). Catalysed by argininosuccinate lyase: argH (HWD57_01260).
6. L-Arginine <=> CO2 + Ammonia. Reaction R13308.

Threonine biosynthesis, aspartate => homoserine => threonine (module M00018, partly present):
1. L-Aspartate <=> 4-Phospho-L-aspartate. Reaction R00480.
2. 4-Phospho-L-aspartate <=> L-Aspartate 4-semialdehyde. Reaction R02291 (asd), as in step 2 of module M00527.
3. L-Aspartate 4-semialdehyde <=> L-Homoserine. Reaction R01773 or R01775.
4. L-Homoserine <=> O-Phospho-L-homoserine. ATP + L-Homoserine <=> ADP + O-Phospho-L-homoserine (R01771, EC 2.7.1.39). Catalysed by phosphoserine / homoserine phosphotransferase: thrH (HWD57_12070); homoserine kinase type II: HWD57_04130.
5. O-Phospho-L-homoserine <=> L-Threonine. O-Phospho-L-homoserine + H2O <=> L-Threonine + Orthophosphate (R01466, EC 4.2.3.1). Catalysed by threonine synthase: HWD57_13090.

Trehalose biosynthesis, D-glucose-1P => trehalose (module M00565, partly present):
1. D-Glucose 1-phosphate <=> ADP-glucose. Reaction R00948.
2. ADP-glucose <=> Amylose. ADP-glucose + Amylose <=> ADP + Amylose (R02421, EC 2.4.1.21). Catalysed by starch synthase: glgA (HWD57_11810).
3. Amylose <=> Starch (R02110, EC 2.4.1.18). Catalysed by 1,4-alpha-glucan branching enzyme: glgB (HWD57_14520).
4. Starch <=> Maltodextrin. Starch + n H2O <=> (n+1) Maltodextrin (R11261, EC 3.2.1.68). Catalysed by isoamylase: glgX (HWD57_00350), glgX (HWD57_12115), glgX (HWD57_14515).
5. Maltodextrin <=> 1-alpha-D-[(1->4)-alpha-D-Glucosyl](n-1)-alpha-D-glucopyranoside. Reaction R01824.
6. 1-alpha-D-[(1->4)-alpha-D-Glucosyl](n-1)-alpha-D-glucopyranoside <=> alpha,alpha-Trehalose. Reaction R11256.

Further reactions:
Geranylgeranyl diphosphate <=> Prephytoene diphosphate. 2 Geranylgeranyl diphosphate <=> Diphosphate + Prephytoene diphosphate (R02065, EC 2.5.1.32). Catalysed by 15-cis-phytoene synthase: hpnD (HWD57_13605).
